Carbon fixation in photosynthetic organisms - Rickettsia rickettsii Hlp#2
KEGG pathway rrp00710
Organism: Rickettsia rickettsii Hlp#2 (Prokaryotes > Bacteria > Alphaproteobacteria > Rickettsia)
Projected from a reference pathway through KEGG orthologs, so not all of it need apply to this organism.
Class: Metabolism > Energy metabolism

## CAM (Crassulacean acid metabolism), light (module M00169, complete in this genome)
1. (S)-Malate <=> Pyruvate + CO2. (S)-Malate + NADP+ <=> Pyruvate + CO2 + NADPH + H+ (R00216, EC 1.1.1.40). Catalysed by malate dehydrogenase (oxaloacetate-decarboxylating)(NADP+): RPK_03615.
2. Pyruvate => Phosphoenolpyruvate. ATP + Pyruvate + Orthophosphate <=> AMP + Phosphoenolpyruvate + Diphosphate (R00206, EC 2.7.9.1). Catalysed by pyruvate, orthophosphate dikinase: RPK_02690.

## Further reactions
- D-Ribose 5-phosphate <=> D-Ribulose 5-phosphate (R01056, EC 5.3.1.6). Catalysed by ribose 5-phosphate isomerase B: RPK_04185.
- Oxaloacetate => (S)-Malate. (S)-Malate + NAD+ <=> Oxaloacetate + NADH + H+ (R00342, EC 1.1.1.37). Catalysed by malate dehydrogenase: RPK_03550.

## Modules complete in this genome
- CAM (Crassulacean acid metabolism), light (M00169)
